Path2Models BMID000000140240: Valine, leucine and isoleucine biosynthesis
Organism: Mycoplasma mycoides subsp. capri LC str. 95010
1 reaction and 1 gene.
The model assigns no subsystems; reactions are grouped by the KEGG pathway of their KEGG reaction, so a group may be only a fragment of its pathway. Arrows are two-way because the pipeline did not curate directions.

1. L-threonine ammonia-lyase (2-oxobutanoate-forming), EC 4.3.1.19
   NH4(+) + 2-oxobutanoate <=> L-threonine zwitterion  (intracellular)
   Genes: MLC_1120